AGORA2 Alloscardovia omnicolens DSM 21503: Galactose metabolism
Organism: Alloscardovia omnicolens DSM 21503
6 reactions and 10 genes.

- H2O + Lactose => D-Galactose + D-glucose in the cytosol. b-galactosidase (EC 3.2.1.23), encoded by G464_RS0103295 or G464_RS0106265 or lacZ [G464_RS0104980] or G464_RS0107385 or G464_RS0105260.
- ATP + D-Galactose => ADP + D-galactopyranose 1-phosphate + H+ in the cytosol. Galactokinase (EC 2.7.1.6), encoded by galK [G464_RS0103535].
- D-galactopyranose 1-phosphate + H+ + UTP <=> Diphosphate + UDP-D-galactose(2-) in the cytosol. Galactose-1-Phosphate Uridylyltransferase (EC 2.7.7.10, 2.7.7.64), encoded by galT [G464_RS0103540].
- UDPglucose <=> UDP-D-galactose(2-) in the cytosol. UDPglucose 4-Epimerase (EC 5.1.3.2), encoded by G464_RS0105780 or galE [G464_RS0107955].
- D-galactopyranose 1-phosphate + UDPglucose <=> D-Glucose 1-phosphate + UDP-D-galactose(2-) in the cytosol. UDPglucose-Hexose-1-Phosphate Uridylyltransferase (EC 2.7.7.12), no gene assigned.
- D-Glucose 1-phosphate + H+ + UTP <=> Diphosphate + UDPglucose in the cytosol. UTP-Glucose-1-Phosphate Uridylyltransferase (EC 2.7.7.9), encoded by G464_RS0105825.

Genes: galK, galT, G464_RS0105825, G464_RS0103295, G464_RS0106265, lacZ, G464_RS0107385, G464_RS0105260, G464_RS0105780, galE